Path2Models BMID000000140517: Aflatoxin biosynthesis
Organism: Polynucleobacter necessarius subsp. necessarius (strain STIR1)
1 reaction and 4 genes.
The model assigns no subsystems; reactions are grouped by the KEGG pathway of their KEGG reaction, so a group may be only a fragment of its pathway. Arrows are two-way because the pipeline did not curate directions.

- H(+) + malonyl-CoA(5-) + ADP + phosphate <-> acetyl-CoA(4-) + ATP + bicarbonate in the intracellular. Acetyl-CoA:carbon-dioxide ligase (ADP-forming) (EC 6.4.1.2), encoded by Pnec_0229 or Pnec_0230 or Pnec_0978 or Pnec_1047.

Genes: Pnec_0229, Pnec_0230, Pnec_0978, Pnec_1047